# Carbon metabolism - Marasmius oreades (fairy-ring mushroom)
KEGG pathway more01200
Organism: Marasmius oreades (fairy-ring mushroom) (Eukaryotes > Fungi > Basidiomycetes > Agaricomycetes)
Derived from the reference map by orthology, which does not show that the pathway is active here.
Class: Pathway map

Carbon metabolism is the most basic aspect of life. This map presents an overall view of central carbon metabolism, where the number of carbons is shown for each compound denoted by a circle, excluding a cofactor (CoA, CoM, THF, or THMPT) that is replaced by an asterisk. The map contains carbon utilization pathways of glycolysis (map00010), pentose phosphate pathway (map00030), and citrate cycle (map00020), and six known carbon fixation pathways (map00710 and map00720) as well as some pathways of methane metabolism (map00680). The six carbon fixation pathways are: (1) reductive pentose phosphate cycle (Calvin cycle) in plants and cyanobacteria that perform oxygenic photosynthesis, (2) reductive citrate cycle in photosynthetic green sulfur bacteria and some chemolithoautotrophs, (3) 3-hydroxypropionate bi-cycle in photosynthetic green nonsulfur bacteria, two variants of 4-hydroxybutyrate pathways in Crenarchaeota called (4) hydroxypropionate-hydroxybutyrate cycle and (5) dicarboxylate-hydroxybutyrate cycle, and (6) reductive acetyl-CoA pathway in methanogenic bacteria.

## Pentose phosphate pathway (Pentose phosphate cycle) (module M00004, complete in this genome)
(1) beta-D-Glucose 6-phosphate => D-Glucono-1,5-lactone 6-phosphate. beta-D-Glucose 6-phosphate + NADP+ <=> D-Glucono-1,5-lactone 6-phosphate + NADPH + H+ (R02736, EC 1.1.1.363, 1.1.1.49). Catalysed by glucose-6-phosphate 1-dehydrogenase: E1B28_004347 (66073423). Alternatively: beta-D-Glucose 6-phosphate + NAD+ <=> D-Glucono-1,5-lactone 6-phosphate + NADH + H+ (R10907, EC 1.1.1.363). Catalysed by glucose-6-phosphate 1-dehydrogenase: E1B28_004347.
(2) D-Glucono-1,5-lactone 6-phosphate => 6-Phospho-D-gluconate. D-Glucono-1,5-lactone 6-phosphate + H2O <=> 6-Phospho-D-gluconate (R02035, EC 3.1.1.31). Catalysed by 6-phosphogluconolactonase: E1B28_001281 (66070357).
(3) 6-Phospho-D-gluconate => D-Ribulose 5-phosphate. 6-Phospho-D-gluconate + NADP+ <=> D-Ribulose 5-phosphate + CO2 + NADPH + H+ (R01528, EC 1.1.1.44). Catalysed by 6-phosphogluconate dehydrogenase: DOR14 (66070363). Alternatively: 6-Phospho-D-gluconate + NAD+ <=> D-Ribulose 5-phosphate + CO2 + NADH + H+ (R10221, EC 1.1.1.343). Catalysed by 6-phosphogluconate dehydrogenase: DOR14.
(4) D-Ribulose 5-phosphate <=> D-Xylulose 5-phosphate (R01529, EC 5.1.3.1). Catalysed by ribulose-phosphate 3-epimerase: E1B28_001041 (66070117).
(5) From the product of step 3: D-Ribulose 5-phosphate <=> D-Ribose 5-phosphate. D-Ribose 5-phosphate <=> D-Ribulose 5-phosphate (R01056, EC 5.3.1.6). Catalysed by ribose 5-phosphate isomerase A: RKI1 (66080490).
(6) D-Ribose 5-phosphate + D-Xylulose 5-phosphate <=> Sedoheptulose 7-phosphate + D-Glyceraldehyde 3-phosphate. Sedoheptulose 7-phosphate + D-Glyceraldehyde 3-phosphate <=> D-Ribose 5-phosphate + D-Xylulose 5-phosphate (R01641, EC 2.2.1.1). Catalysed by transketolase: TKL1 (66077685).
(7) Sedoheptulose 7-phosphate + D-Glyceraldehyde 3-phosphate <=> D-Erythrose 4-phosphate + D-Fructose 6-phosphate (R08575, EC 2.2.1.2). Catalysed by transaldolase: TAL1 (66074876), E1B28_008461 (66077537).
(8) D-Erythrose 4-phosphate + D-Xylulose 5-phosphate <=> D-Fructose 6-phosphate + D-Glyceraldehyde 3-phosphate. D-Fructose 6-phosphate + D-Glyceraldehyde 3-phosphate <=> D-Erythrose 4-phosphate + D-Xylulose 5-phosphate (R01067, EC 2.2.1.1). Catalysed by transketolase: TKL1.
(9) D-Fructose 6-phosphate <=> alpha-D-Glucose 6-phosphate. alpha-D-Glucose 6-phosphate <=> D-Fructose 6-phosphate (R13199, EC 5.3.1.9). Catalysed by glucose-6-phosphate isomerase: GPI1 (66076262).
(10) alpha-D-Glucose 6-phosphate <=> beta-D-Glucose 6-phosphate (R02739, EC 5.3.1.9). Catalysed by glucose-6-phosphate isomerase: GPI1.

## Glycolysis (Embden-Meyerhof pathway), glucose => pyruvate (module M00001, complete in this genome)
(1) alpha-D-Glucose => alpha-D-Glucose 6-phosphate. ATP + alpha-D-Glucose <=> ADP + alpha-D-Glucose 6-phosphate (R01786, EC 2.7.1.1). Catalysed by hexokinase: E1B28_004041 (66073117), E1B28_006363 (66075439).
(2) alpha-D-Glucose 6-phosphate <=> D-Fructose 6-phosphate. Reaction R13199 (GPI1), as in step 9 of module M00004.
(3) D-Fructose 6-phosphate => D-Fructose 1,6-bisphosphate. ATP + D-Fructose 6-phosphate <=> ADP + D-Fructose 1,6-bisphosphate (R00756, EC 2.7.1.11). Catalysed by 6-phosphofructokinase 1: E1B28_011285 (66080360).
(4) D-Fructose 1,6-bisphosphate <=> Glycerone phosphate + D-Glyceraldehyde 3-phosphate (R01068, EC 4.1.2.13). Catalysed by fructose-bisphosphate aldolase, class I: E1B28_012310 (66081385); fructose-bisphosphate aldolase, class II: E1B28_003236 (66072312), E1B28_003881 (66072957).
(5) Glycerone phosphate <=> D-Glyceraldehyde 3-phosphate. D-Glyceraldehyde 3-phosphate <=> Glycerone phosphate (R01015, EC 5.3.1.1). Catalysed by triosephosphate isomerase (TIM): E1B28_006019 (66075095).
(6) D-Glyceraldehyde 3-phosphate <=> 3-Phospho-D-glyceroyl phosphate. D-Glyceraldehyde 3-phosphate + Orthophosphate + NAD+ <=> 3-Phospho-D-glyceroyl phosphate + NADH + H+ (R01061, EC 1.2.1.12). Catalysed by glyceraldehyde 3-phosphate dehydrogenase (phosphorylating): E1B28_013395 (66082470).
(7) 3-Phospho-D-glyceroyl phosphate <=> 3-Phospho-D-glycerate. ATP + 3-Phospho-D-glycerate <=> ADP + 3-Phospho-D-glyceroyl phosphate (R01512, EC 2.7.2.3). Catalysed by phosphoglycerate kinase: E1B28_008530 (66077606).
(8) 3-Phospho-D-glycerate <=> 2-Phospho-D-glycerate. 2-Phospho-D-glycerate <=> 3-Phospho-D-glycerate (R01518, EC 5.4.2.12). Catalysed by 2,3-bisphosphoglycerate-independent phosphoglycerate mutase: E1B28_008428 (66077504).
(9) 2-Phospho-D-glycerate <=> Phosphoenolpyruvate. 2-Phospho-D-glycerate <=> Phosphoenolpyruvate + H2O (R00658, EC 4.2.1.11). Catalysed by enolase 1/2/3: E1B28_001837 (66070913).
(10) Phosphoenolpyruvate => Pyruvate. ATP + Pyruvate <=> ADP + Phosphoenolpyruvate (R00200, EC 2.7.1.40). Catalysed by pyruvate kinase: E1B28_001043 (66070119).

## Citrate cycle (TCA cycle, Krebs cycle) (module M00009, complete in this genome)
(1) Acetyl-CoA + Oxaloacetate <=> Citrate. Citrate + CoA <=> Acetyl-CoA + H2O + Oxaloacetate (R00351, EC 2.3.3.1). Catalysed by citrate synthase: E1B28_011169 (66080244), CIT1 (66080421).
(2) Citrate => Isocitrate. Citrate <=> cis-Aconitate + H2O (R01325, EC 4.2.1.3). Catalysed by aconitate hydratase: E1B28_003874 (66072950). Then: Isocitrate <=> cis-Aconitate + H2O (R01900, EC 4.2.1.3). Catalysed by aconitate hydratase: E1B28_003874. Alternatively: Citrate <=> Isocitrate (R01324, EC 4.2.1.3). Catalysed by aconitate hydratase: E1B28_003874.
(3) Isocitrate => 2-Oxoglutarate. Isocitrate + NADP+ <=> Oxalosuccinate + NADPH + H+ (R01899, EC 1.1.1.42). Catalysed by isocitrate dehydrogenase: E1B28_006319 (66075395). Then: Oxalosuccinate <=> 2-Oxoglutarate + CO2 (R00268, EC 1.1.1.42). Catalysed by isocitrate dehydrogenase: E1B28_006319. Alternatively: Isocitrate + NADP+ <=> 2-Oxoglutarate + CO2 + NADPH + H+ (R00267, EC 1.1.1.42). Catalysed by isocitrate dehydrogenase: E1B28_006319. Alternatively: Isocitrate + NAD+ <=> 2-Oxoglutarate + CO2 + NADH + H+ (R00709, EC 1.1.1.41). Catalysed by isocitrate dehydrogenase (NAD+): IDH1 (66073355), IDH2 (66073378).
(4) 2-Oxoglutarate + Enzyme N6-(lipoyl)lysine => [Dihydrolipoyllysine-residue succinyltransferase] S-succinyldihydrolipoyllysine. 2-Oxoglutarate + Thiamin diphosphate <=> 3-Carboxy-1-hydroxypropyl-ThPP + CO2 (R00621, EC 1.2.4.2). Catalysed by 2-oxoglutarate dehydrogenase E1 component: KGD1 (66081647). Then: 3-Carboxy-1-hydroxypropyl-ThPP + Enzyme N6-(lipoyl)lysine <=> [Dihydrolipoyllysine-residue succinyltransferase] S-succinyldihydrolipoyllysine + Thiamin diphosphate (R03316, EC 1.2.4.2). Catalysed by 2-oxoglutarate dehydrogenase E1 component: KGD1. Alternatively: 2-Oxoglutarate + Enzyme N6-(lipoyl)lysine <=> [Dihydrolipoyllysine-residue succinyltransferase] S-succinyldihydrolipoyllysine + CO2 (R01700, EC 1.2.4.2). Catalysed by 2-oxoglutarate dehydrogenase E1 component: KGD1.
(5) [Dihydrolipoyllysine-residue succinyltransferase] S-succinyldihydrolipoyllysine => Succinyl-CoA + Enzyme N6-(dihydrolipoyl)lysine. Succinyl-CoA + Enzyme N6-(dihydrolipoyl)lysine <=> CoA + [Dihydrolipoyllysine-residue succinyltransferase] S-succinyldihydrolipoyllysine (R02570, EC 2.3.1.61). Catalysed by 2-oxoglutarate dehydrogenase E2 component (dihydrolipoamide succinyltransferase): E1B28_006170 (66075246).
(6) Enzyme N6-(dihydrolipoyl)lysine => Enzyme N6-(lipoyl)lysine. Enzyme N6-(dihydrolipoyl)lysine + NAD+ <=> Enzyme N6-(lipoyl)lysine + NADH + H+ (R07618, EC 1.8.1.4). Catalysed by dihydrolipoyl dehydrogenase: LPD1 (66075104).
(7) Succinyl-CoA <=> Succinate. GTP + Succinate + CoA <=> GDP + Orthophosphate + Succinyl-CoA (R00432, EC 6.2.1.4). Catalysed by succinyl-CoA synthetase alpha subunit: SCSALPHA1 (66070109); succinyl-CoA synthetase beta subunit: E1B28_001336 (66070412). Alternatively: ITP + Succinate + CoA <=> IDP + Orthophosphate + Succinyl-CoA (R00727, EC 6.2.1.4). Catalysed by succinyl-CoA synthetase alpha subunit: SCSALPHA1; succinyl-CoA synthetase beta subunit: E1B28_001336.
(8) Succinate <=> Fumarate. Quinone + Succinate <=> Hydroquinone + Fumarate (R02164, EC 1.3.5.1). Catalysed by succinate dehydrogenase (ubiquinone) flavoprotein subunit: SDH1_1 (66077759), SDH1_2 (66080739); succinate dehydrogenase (ubiquinone) iron-sulfur subunit: SDH2 (66069562); succinate dehydrogenase (ubiquinone) cytochrome b560 subunit: E1B28_011810 (66080885); succinate dehydrogenase (ubiquinone) membrane anchor subunit: E1B28_012601 (66081676).
(9) Fumarate <=> (S)-Malate. (S)-Malate <=> Fumarate + H2O (R01082, EC 4.2.1.2). Catalysed by fumarate hydratase, class II: E1B28_001195 (66070271).
(10) (S)-Malate <=> Oxaloacetate. (S)-Malate + NAD+ <=> Oxaloacetate + NADH + H+ (R00342, EC 1.1.1.37). Catalysed by malate dehydrogenase: MDH1 (66072396), E1B28_013400 (66082475).

## Malonate semialdehyde pathway, propanoyl-CoA => acetyl-CoA (module M00013, complete in this genome)
(1) Propanoyl-CoA => Propenoyl-CoA. Propanoyl-CoA + Oxygen <=> Propenoyl-CoA + Hydrogen peroxide (R12356, EC 1.3.3.6). Catalysed by acyl-CoA oxidase: E1B28_012162 (66081237).
(2) Propenoyl-CoA => 3-Hydroxypropionyl-CoA. 3-Hydroxypropionyl-CoA <=> Propenoyl-CoA + H2O (R03045, EC 4.2.1.17, 4.2.1.-). Catalysed by enoyl-CoA hydratase: E1B28_010001 (66079077); multifunctional beta-oxidation protein: E1B28_011413 (66080488).
(3) 3-Hydroxypropionyl-CoA => 3-Hydroxypropanoate. 3-Hydroxypropanoate + CoA <=> 3-Hydroxypropionyl-CoA + H2O (R03158, EC 3.1.2.4). Catalysed by 3-hydroxyisobutyryl-CoA hydrolase: E1B28_009202 (66078278).
(4) 3-Hydroxypropanoate => 3-Oxopropanoate. 3-Hydroxypropanoate + NAD+ <=> 3-Oxopropanoate + NADH + H+ (R01608, EC 1.1.1.59). Catalysed by 3-hydroxyisobutyrate/3-hydroxypropionate dehydrogenase: E1B28_010121 (66079197).
(5) 3-Oxopropanoate => Acetyl-CoA. 3-Oxopropanoate + CoA + NAD+ <=> Acetyl-CoA + CO2 + NADH + H+ (R00705, EC 1.2.1.18, 1.2.1.27). Catalysed by malonate-semialdehyde dehydrogenase (acetylating) / methylmalonate-semialdehyde dehydrogenase: E1B28_000899 (66069975). Alternatively: 3-Oxopropanoate + CoA + NADP+ <=> Acetyl-CoA + CO2 + NADPH + H+ (R00706, EC 1.2.1.18). Catalysed by malonate-semialdehyde dehydrogenase (acetylating) / methylmalonate-semialdehyde dehydrogenase: E1B28_000899.

## Glyoxylate cycle (module M00012, complete in this genome)
(1) Acetyl-CoA + Oxaloacetate <=> Citrate. Reaction R00351 (E1B28_011169, CIT1), as in step 1 of module M00009.
(2) Citrate => cis-Aconitate. Reaction R01325 (E1B28_003874), as in step 2 of module M00009.
(3) cis-Aconitate => Isocitrate. Reaction R01900 (E1B28_003874), as in step 2 of module M00009.
(4) Isocitrate => Glyoxylate. Isocitrate <=> Succinate + Glyoxylate (R00479, EC 4.1.3.1). Catalysed by isocitrate/methylisocitrate lyase: E1B28_001598 (66070674), ACU7 (66081613).
(5) Acetyl-CoA + Glyoxylate <=> (S)-Malate. (S)-Malate + CoA <=> Acetyl-CoA + H2O + Glyoxylate (R00472, EC 2.3.3.9). Catalysed by malate synthase: E1B28_000355 (66069431).
(6) (S)-Malate <=> Oxaloacetate. Reaction R00342 (MDH1, E1B28_013400), as in step 10 of module M00009.

## Glycine cleavage system (module M00621, complete in this genome)
(1) Glycine + Lipoylprotein <=> [Protein]-S8-aminomethyldihydrolipoyllysine + CO2 (R03425, EC 1.4.4.2). Catalysed by glycine cleavage system P protein (glycine dehydrogenase): E1B28_001430 (66070506).
(2) [Protein]-S8-aminomethyldihydrolipoyllysine + Tetrahydrofolate <=> Dihydrolipoylprotein + 5,10-Methylenetetrahydrofolate + Ammonia (R04125, EC 2.1.2.10). Catalysed by glycine cleavage system T protein (aminomethyltransferase): E1B28_002168 (66071244).
(3) Dihydrolipoylprotein => Lipoylprotein. Dihydrolipoylprotein + NAD+ <=> Lipoylprotein + NADH + H+ (R03815, EC 1.8.1.4). Catalysed by dihydrolipoyl dehydrogenase: LPD1.
(4) From the substrate of step 2: Glycine + Tetrahydrofolate => Ammonia + 5,10-Methylenetetrahydrofolate. Glycine + Tetrahydrofolate + NAD+ <=> 5,10-Methylenetetrahydrofolate + Ammonia + CO2 + NADH + H+ (R01221, EC 1.4.1.27). Catalysed by glycine cleavage system P protein (glycine dehydrogenase): E1B28_001430; dihydrolipoyl dehydrogenase: LPD1; glycine cleavage system T protein (aminomethyltransferase): E1B28_002168; glycine cleavage system H protein: E1B28_001146 (66070222).

## Reductive pentose phosphate cycle (Calvin cycle) (module M00165, partly present)
(1) CO2 + D-Ribulose 1,5-bisphosphate => 3-Phospho-D-glycerate. Reaction R00024. No gene is listed for this step.
(2) 3-Phospho-D-glycerate <=> 3-Phospho-D-glyceroyl phosphate. Reaction R01512 (E1B28_008530), as in step 7 of module M00001.
(3) 3-Phospho-D-glyceroyl phosphate <=> D-Glyceraldehyde 3-phosphate. Reaction R01061 (E1B28_013395), as in step 6 of module M00001.
(4) D-Glyceraldehyde 3-phosphate <=> Glycerone phosphate. Reaction R01015 (E1B28_006019), as in step 5 of module M00001.
(5) D-Glyceraldehyde 3-phosphate + Glycerone phosphate <=> D-Fructose 1,6-bisphosphate. Reaction R01068 (E1B28_012310, E1B28_003236, E1B28_003881), as in step 4 of module M00001.
(6) D-Fructose 1,6-bisphosphate => D-Fructose 6-phosphate. D-Fructose 1,6-bisphosphate + H2O <=> D-Fructose 6-phosphate + Orthophosphate (R00762, EC 3.1.3.11). Catalysed by fructose-1,6-bisphosphatase I: E1B28_008808 (66077884).
(7) D-Fructose 6-phosphate + D-Glyceraldehyde 3-phosphate <=> D-Erythrose 4-phosphate + D-Xylulose 5-phosphate. Reaction R01067 (TKL1), as in step 8 of module M00004.
(8) D-Erythrose 4-phosphate + Glycerone phosphate => Sedoheptulose 1,7-bisphosphate. Sedoheptulose 1,7-bisphosphate <=> Glycerone phosphate + D-Erythrose 4-phosphate (R01829, EC 4.1.2.13). Catalysed by fructose-bisphosphate aldolase, class I: E1B28_012310; fructose-bisphosphate aldolase, class II: E1B28_003236, E1B28_003881.
(9) From the product of step 7: D-Erythrose 4-phosphate + D-Fructose 6-phosphate <=> Sedoheptulose 7-phosphate + D-Glyceraldehyde 3-phosphate. Reaction R08575 (TAL1, E1B28_008461), as in step 7 of module M00004.
(10) From the product of step 8: Sedoheptulose 1,7-bisphosphate => Sedoheptulose 7-phosphate. Reaction R01845. No gene is listed for this step.
(11) Sedoheptulose 7-phosphate + D-Glyceraldehyde 3-phosphate <=> D-Ribose 5-phosphate + D-Xylulose 5-phosphate. Reaction R01641 (TKL1), as in step 6 of module M00004.
(12) D-Ribose 5-phosphate <=> D-Ribulose 5-phosphate. Reaction R01056 (RKI1), as in step 5 of module M00004.
(13) From the product of step 11: D-Xylulose 5-phosphate <=> D-Ribulose 5-phosphate. Reaction R01529 (E1B28_001041), as in step 4 of module M00004.
(14) D-Ribulose 5-phosphate => D-Ribulose 1,5-bisphosphate. Reaction R01523. No gene is listed for this step.

## Photorespiration (module M00532, partly present)
(1) D-Ribulose 1,5-bisphosphate => 2-Phosphoglycolate + 3-Phospho-D-glycerate. Reaction R03140. No gene is listed for this step.
(2) 2-Phosphoglycolate => Glycolate. Reaction R01334. No gene is listed for this step.
(3) Glycolate + Oxygen => Glyoxylate + Hydrogen peroxide. Reaction R00475. No gene is listed for this step.
(4) Hydrogen peroxide => Oxygen. 2 Hydrogen peroxide <=> Oxygen + 2 H2O (R00009, EC 1.11.1.6). Catalysed by catalase: E1B28_008451 (66077527), E1B28_010309 (66079385), E1B28_011409 (66080484).
(5) From the product of step 3: Glyoxylate + L-Glutamate => 2-Oxoglutarate + Glycine. Glycine + 2-Oxoglutarate <=> Glyoxylate + L-Glutamate (R00372, EC 2.6.1.44). Catalysed by alanine-glyoxylate transaminase / serine-glyoxylate transaminase / serine-pyruvate transaminase: E1B28_007444 (66076520).
  Alternative to step 5: Glyoxylate => Glycine. L-Alanine + Glyoxylate <=> Pyruvate + Glycine (R00369, EC 2.6.1.44). Catalysed by alanine-glyoxylate transaminase / serine-glyoxylate transaminase / serine-pyruvate transaminase: E1B28_007444.
(6) Glycine => L-Serine. 5,10-Methylenetetrahydrofolate + Glycine + H2O <=> Tetrahydrofolate + L-Serine (R00945, EC 2.1.2.1). Catalysed by glycine hydroxymethyltransferase: E1B28_004994 (66074070).
(7) L-Serine + Glyoxylate <=> Hydroxypyruvate + Glycine (R00588, EC 2.6.1.45). Catalysed by alanine-glyoxylate transaminase / serine-glyoxylate transaminase / serine-pyruvate transaminase: E1B28_007444.
(8) Hydroxypyruvate => D-Glycerate. Reaction R01388 or R01392. No gene is listed for this step.
(9) D-Glycerate => 3-Phospho-D-glycerate. ATP + D-Glycerate <=> ADP + 3-Phospho-D-glycerate (R01514, EC 2.7.1.31). Catalysed by D-glycerate 3-kinase: E1B28_010146 (66079222).
(10) From the product of step 7: Glycine => Ammonia. Reaction R01221 (E1B28_001430, LPD1, E1B28_002168, E1B28_001146), as in step 4 of module M00621.

## Serine biosynthesis, glycerate-3P => serine (module M00020, partly present)
(1) 3-Phospho-D-glycerate => 3-Phosphonooxypyruvate. 3-Phospho-D-glycerate + NAD+ <=> 3-Phosphonooxypyruvate + NADH + H+ (R01513, EC 1.1.1.95). Catalysed by D-3-phosphoglycerate dehydrogenase / 2-oxoglutarate reductase: E1B28_001018 (66070094).
(2) 3-Phosphonooxypyruvate => O-Phospho-L-serine. O-Phospho-L-serine + 2-Oxoglutarate <=> 3-Phosphonooxypyruvate + L-Glutamate (R04173, EC 2.6.1.52). Catalysed by phosphoserine aminotransferase: E1B28_008736 (66077812).
(3) O-Phospho-L-serine => L-Serine. Reaction R00582. No gene is listed for this step.

## C4-dicarboxylic acid cycle, phosphoenolpyruvate carboxykinase type (module M00170, partly present)
(1) Phosphoenolpyruvate => Oxaloacetate. Reaction R00345. No gene is listed for this step.
(2) Oxaloacetate <=> L-Aspartate. L-Aspartate + 2-Oxoglutarate <=> Oxaloacetate + L-Glutamate (R00355, EC 2.6.1.1). Catalysed by aspartate aminotransferase, mitochondrial: GOT2 (66070206).
(3) L-Aspartate <=> Oxaloacetate. Reaction R00355 (GOT2), as in step 2 of module M00170.
(4) Oxaloacetate => Phosphoenolpyruvate. ATP + Oxaloacetate <=> ADP + Phosphoenolpyruvate + CO2 (R00341, EC 4.1.1.49). Catalysed by phosphoenolpyruvate carboxykinase (ATP): PCK1 (66079071).

## Further reactions
  Crotonoyl-CoA <=> (S)-3-Hydroxybutanoyl-CoA. (S)-3-Hydroxybutanoyl-CoA <=> Crotonoyl-CoA + H2O (R03026, EC 4.2.1.17). Catalysed by enoyl-CoA hydratase: E1B28_010001.
  Acetoacetyl-CoA <=> Acetyl-CoA. 2 Acetyl-CoA <=> CoA + Acetoacetyl-CoA (R00238, EC 2.3.1.9). Catalysed by acetyl-CoA C-acetyltransferase: E1B28_004437 (66073513).
  Pyruvate => Oxaloacetate. ATP + Pyruvate + HCO3- <=> ADP + Orthophosphate + Oxaloacetate (R00344, EC 6.4.1.1). Catalysed by pyruvate carboxylase: E1B28_007511 (66076587).
  (S)-Malate <=> Pyruvate. (S)-Malate + NAD+ <=> Pyruvate + CO2 + NADH + H+ (R00214, EC 1.1.1.38). Catalysed by malate dehydrogenase (oxaloacetate-decarboxylating): E1B28_001895 (66070971).
  Pyruvate <=> L-Alanine. L-Alanine + 2-Oxoglutarate <=> Pyruvate + L-Glutamate (R00258, EC 2.6.1.2). Catalysed by alanine transaminase: E1B28_006293 (66075369).
  Acetate <=> Acetyl phosphate. ATP + Acetate <=> ADP + Acetyl phosphate (R00315, EC 2.7.2.1). Catalysed by acetate kinase: E1B28_004697 (66073773).
  Acetate => Acetyl-CoA. ATP + Acetate + CoA <=> AMP + Diphosphate + Acetyl-CoA (R00235, EC 6.2.1.1). Catalysed by acetyl-CoA synthetase: ACS1 (66075865).
  Glycerone => Glycerone phosphate. ATP + Glycerone <=> ADP + Glycerone phosphate (R01011, EC 2.7.1.29). Catalysed by triose/dihydroxyacetone kinase / FAD-AMP lyase (cyclizing): E1B28_006914 (66075990), E1B28_007669 (66076745).
  (S)-Malate <=> Pyruvate + CO2. (S)-Malate + NADP+ <=> Pyruvate + CO2 + NADPH + H+ (R00216, EC 1.1.1.40). Catalysed by malate dehydrogenase (oxaloacetate-decarboxylating)(NADP+): E1B28_006145 (66075221), E1B28_012534 (66081609).
  O-Acetyl-L-serine + Hydrogen sulfide => L-Cysteine. O-Acetyl-L-serine + Hydrogen sulfide <=> L-Cysteine + Acetate (R00897, EC 2.5.1.47). Catalysed by cysteine synthase: E1B28_000775 (66069851), E1B28_011129 (66080204); O-acetylhomoserine/O-acetylserine sulfhydrylase: E1B28_003195 (66072271).
  D-Ribose 5-phosphate <=> 5-Phospho-alpha-D-ribose 1-diphosphate. ATP + D-Ribose 5-phosphate <=> AMP + 5-Phospho-alpha-D-ribose 1-diphosphate (R01049, EC 2.7.6.1). Catalysed by ribose-phosphate pyrophosphokinase: E1B28_001072 (66070148), PRPS2_1 (66073784), PRPS2_2 (66076377).
  2-Methylcitrate => (Z)-But-2-ene-1,2,3-tricarboxylate. 2-Methylcitrate <=> (Z)-But-2-ene-1,2,3-tricarboxylate + H2O (R04424, EC 4.2.1.79). Catalysed by 2-methylcitrate dehydratase: PDH1 (66069757).
  Pyruvate => Acetyl-CoA. Pyruvate + CoA + NAD+ <=> Acetyl-CoA + CO2 + NADH + H+ (R00209, EC 1.2.1.104). Catalysed by pyruvate dehydrogenase E1 component subunit alpha: E1B28_003261 (66072337); pyruvate dehydrogenase E1 component subunit beta: E1B28_004283 (66073359); dihydrolipoyl dehydrogenase: LPD1; pyruvate dehydrogenase E2 component (dihydrolipoyllysine-residue acetyltransferase): E1B28_001185 (66070261).
  Butanoyl-CoA => Crotonoyl-CoA. Butanoyl-CoA + FAD <=> FADH2 + Crotonoyl-CoA (R01175, EC 1.3.3.6). Catalysed by acyl-CoA oxidase: E1B28_012162.
  (S)-3-Hydroxybutanoyl-CoA <=> Acetoacetyl-CoA. (S)-3-Hydroxybutanoyl-CoA + NADP+ <=> Acetoacetyl-CoA + NADPH + H+ (R01976, EC 1.1.1.157). Catalysed by 3-hydroxybutyryl-CoA dehydrogenase: E1B28_010314 (66079390).
  2-Oxoglutarate => Succinyl-CoA. 2-Oxoglutarate + CoA + NAD+ <=> Succinyl-CoA + CO2 + NADH + H+ (R08549, EC 1.2.1.105). Catalysed by 2-oxoglutarate dehydrogenase E1 component: KGD1; dihydrolipoyl dehydrogenase: LPD1; 2-oxoglutarate dehydrogenase E2 component (dihydrolipoamide succinyltransferase): E1B28_006170.
  alpha-D-Glucose 6-phosphate <=> beta-D-Fructose 6-phosphate (R02740, EC 5.3.1.9). Catalysed by glucose-6-phosphate isomerase: GPI1.
  L-Serine => Ammonia + Pyruvate. L-Serine <=> Pyruvate + Ammonia (R00220, EC 4.3.1.17, 4.3.1.19). Catalysed by threonine dehydratase: E1B28_000520 (66069596), E1B28_010362 (66079438); L-serine/L-threonine ammonia-lyase: E1B28_004714 (66073790).
  Formate => CO2. Formate + NAD+ <=> H+ + CO2 + NADH (R00519, EC 1.17.1.9). Catalysed by formate dehydrogenase: E1B28_000643 (66069719).
  D-Gluconic acid => 6-Phospho-D-gluconate. ATP + D-Gluconic acid <=> ADP + 6-Phospho-D-gluconate (R01737, EC 2.7.1.12). Catalysed by gluconokinase: E1B28_000416 (66069492).
  Formaldehyde => Formate. S-Formylglutathione + H2O <=> Formate + Glutathione (R00527, EC 3.1.2.12). Catalysed by S-formylglutathione hydrolase: E1B28_000894 (66069970).
  Formaldehyde => Formate. S-(Hydroxymethyl)glutathione + NAD+ <=> S-Formylglutathione + NADH + H+ (R06983, EC 1.1.1.284). Catalysed by S-(hydroxymethyl)glutathione dehydrogenase / alcohol dehydrogenase: FDH1 (66073667).
  Methanol => Formaldehyde. Methanol + Oxygen <=> Formaldehyde + Hydrogen peroxide (R00608, EC 1.1.3.13). Catalysed by alcohol oxidase: E1B28_003002 (66072078), E1B28_005490 (66074566), E1B28_011071 (66080146).
  Formamide => Formate + Ammonia. Formamide + H2O <=> Formate + Ammonia (R00524, EC 3.5.1.49). Catalysed by formamidase: E1B28_011691 (66080766), E1B28_011709 (66080784).
  D-Glucono-1,5-lactone => D-Gluconic acid. D-Glucono-1,5-lactone + H2O <=> D-Gluconic acid (R01519, EC 3.1.1.17). Catalysed by gluconolactonase: E1B28_005959 (66075035), E1B28_010370 (66079446).

## Modules complete in this genome
  Citrate cycle, first carbon oxidation, oxaloacetate => 2-oxoglutarate (M00010)
  Citrate cycle, second carbon oxidation, 2-oxoglutarate => oxaloacetate (M00011)
  Glyoxylate cycle (M00012)
  Glycolysis, core module involving three-carbon compounds (M00002)
  Pentose phosphate pathway (Pentose phosphate cycle) (M00004)
  PRPP biosynthesis, ribose-5P => PRPP (M00005)
  Pentose phosphate pathway, oxidative phase, glucose-6P => ribulose-5P (M00006)
  Glycolysis (Embden-Meyerhof pathway), glucose => pyruvate (M00001)
  Pentose phosphate pathway, non-oxidative phase, fructose-6P => ribose-5P (M00007)
  Citrate cycle (TCA cycle, Krebs cycle) (M00009)
  Malonate semialdehyde pathway, propanoyl-CoA => acetyl-CoA (M00013)
  Glycine cleavage system (M00621)
  Pyruvate oxidation, pyruvate => acetyl-CoA (M00307)
